1234_or_mb1_mdr_rdr_dp_mb2_lib_bz_fix (JorgeAEP/JorgeEspejel_MasterThesis): Alternate Carbon and Nitrogen source, Dipeptide Metabolism
Organism: an organism or community that the file does not name
14 reactions and 2 genes.
The model file names no subsystems; reactions are grouped by the subsystem or pathway that their identifiers have in BiGG, VMH, KEGG or MetaCyc, so a group may be only a fragment of its pathway.

reaction | equation | compartment | EC | gene rule | PMID
1P2CBXLCYCL: 1 Pyrroline 2 carboxylate cyclation | 5-Amino-2-oxopentanoate <=> 1-Pyrroline-2-carboxylate + H2O + H+ | cytosol | - | none (spontaneous) | -
AMPTASEAH: Aminopeptidase  Ala His | L alaninylhistidine + H2O => L-Alanine + L-Histidine | cytosol | - | ECPGAH_00290 or ECPGAH_00447 | -
AMPTASEAL: Aminopeptidase  Ala Leu | L alaninylleucine + H2O => L-Alanine + L-Leucine | cytosol | - | ECPGAH_00290 or ECPGAH_00447 | -
LEULEULAPc: Hydrolysis of Leucylleucine in the small intestine for cellular uptake | H2O + Leucylleucine <=> 2 L-Leucine | cytosol | 3.4.13 | ECPGAH_00290 or ECPGAH_00447 | -
AMPTASEAT: Aminopeptidase  Ala Thr | L alaninylthreonine + H2O => L-Alanine + L-Threonine | cytosol | - | ECPGAH_00290 or ECPGAH_00447 | -
AMPTASEATRP: Aminopeptidase  Ala Trp | L alaninyltryptophan + H2O => L-Alanine + L-Tryptophan | cytosol | - | ECPGAH_00290 or ECPGAH_00447 | -
AMPTASEGGLN: Aminopeptidase  Gly Gln | L glycinylglutamine + H2O => L-Glutamine + Glycine | cytosol | - | ECPGAH_00290 or ECPGAH_00447 | -
AMPTASEGGLU: Aminopeptidase  Gly Glu | L glycinylglutamate + H2O => L-Glutamate + Glycine | cytosol | - | ECPGAH_00290 or ECPGAH_00447 | -
AMPTASEGM: Aminopeptidase  Gly Met | L Glycinylmethionine + H2O => Glycine + L-Methionine | cytosol | - | ECPGAH_00290 or ECPGAH_00447 | -
AMPTASEGS: Aminopeptidase  Gly Ser | L glycinylserine + H2O => Glycine + L-Serine | cytosol | - | ECPGAH_00290 or ECPGAH_00447 | -
AMPTASEHG: Aminopeptidase  His Gly | H2O + L histidinylglycine => Glycine + L-Histidine | cytosol | - | ECPGAH_00290 or ECPGAH_00447 | -
AMPTASEHH: Aminopeptidase  His His | H2O + L histidinylhistidine => 2 L-Histidine | cytosol | - | ECPGAH_00290 or ECPGAH_00447 | -
GLYGLYCNc: Hydrolysis of glycylycine for uptake | Glycylglycine + H2O => 2 Glycine | cytosol | - | ECPGAH_00290 or ECPGAH_00447 | -
GLYPHEHYc: Hydrolysis of glycylphenylalanine | Glycylphenylalanine + H2O => Glycine + L-Phenylalanine | cytosol | 3.4.11.2 | ECPGAH_00290 or ECPGAH_00447 | -

Genes: ECPGAH_00290, ECPGAH_00447